The Consensus Genome-Scale Metabolic Model of Yeast (hongzhonglu/digital_cell_course): Transport [c, er]
Organism: Saccharomyces cerevisiae S288C
28 reactions and 4 genes.

1. 1D-myo-inositol 1-phosphate transport (r_1562)
   1D-myo-inositol 1-phosphate [endoplasmic reticulum] ⇌ 1D-myo-inositol 1-phosphate [cytoplasm]
   MetaNetX MNXR101573

2. ADP transport (r_1645)
   ADP [cytoplasm] ⇌ ADP [endoplasmic reticulum]
   MetaNetX MNXR95484

3. ATP transport (r_1661)
   ATP [cytoplasm] ⇌ ATP [endoplasmic reticulum]
   MetaNetX MNXR96140

4. CO2 transport (r_1691)
   CO2 [cytoplasm] ⇌ CO2 [endoplasmic reticulum]
   MetaNetX MNXR96810

5. coenzyme A transport (r_1698)
   CoA [cytoplasm] ⇌ CoA [endoplasmic reticulum]
   MetaNetX MNXR96815

6. dolichol phosphate transport (r_1748)
   dolichyl phosphate [cytoplasm] ⇌ dolichyl phosphate [endoplasmic reticulum]

7. ergosta-5,6,22,24,(28)-tetraen-3beta-ol transport (r_1754)
   ergosta-5,7,22,24(28)-tetraen-3beta-ol [cytoplasm] ⇌ ergosta-5,7,22,24(28)-tetraen-3beta-ol [endoplasmic reticulum]
   MetaNetX MNXR97951

8. ergosterol transport (r_1758)
   ergosterol [endoplasmic reticulum] ⇌ ergosterol [cytoplasm]
   MetaNetX MNXR97950

9. H+ diffusion (r_1825)
   H+ [cytoplasm] ⇌ H+ [endoplasmic reticulum]
   MetaNetX MNXR100765

10. hexacosanoyl-CoA transport (r_1833)
   hexacosanoyl-CoA [cytoplasm] ⇌ hexacosanoyl-CoA [endoplasmic reticulum]
   MetaNetX MNXR124347

11. mannan transport (r_1932)
   mannan [cytoplasm] ⇌ mannan [endoplasmic reticulum]
   MetaNetX MNXR101396

12. NADP(+) transport (r_1963)
   NADP(+) [cytoplasm] ⇌ NADP(+) [endoplasmic reticulum]
   MetaNetX MNXR101896

13. NADPH transport (r_1964)
   NADPH [cytoplasm] ⇌ NADPH [endoplasmic reticulum]
   MetaNetX MNXR101894

14. O2 transport (r_1977)
   oxygen [cytoplasm] ⇌ oxygen [endoplasmic reticulum]
   MetaNetX MNXR102090

15. palmitoyl-CoA transport (r_1995)
   palmitoyl-CoA [cytoplasm] ⇌ palmitoyl-CoA [endoplasmic reticulum]
   MetaNetX MNXR103046

16. squalene transport (r_2053)
   squalene [cytoplasm] ⇌ squalene [endoplasmic reticulum]
   MetaNetX MNXR104530

17. squalene-2,3-epoxide transport (r_2054)
   (S)-2,3-epoxysqualene [endoplasmic reticulum] ⇌ (S)-2,3-epoxysqualene [cytoplasm]
   MetaNetX MNXR104505

18. tetracosanoyl-CoA transport (r_2063)
   tetracosanoyl-CoA [cytoplasm] ⇌ tetracosanoyl-CoA [endoplasmic reticulum]
   MetaNetX MNXR137463

19. water diffusion (r_2094)
   H2O [cytoplasm] ⇌ H2O [endoplasmic reticulum]
   Genes: AQY2 [YLL052C] or AQY1 [YPR192W]
   MetaNetX MNXR98641

20. long-chain base transport (r_4055)
   long-chain base backbone [endoplasmic reticulum] → long-chain base backbone [cytoplasm]
   Note: pseudo-reaction part of the SLIMEr formalism (PR #112); units in mg/gDWh

21. long-chain base phosphate transport (r_4056)
   long-chain base phosphate backbone [endoplasmic reticulum] → long-chain base phosphate backbone [cytoplasm]
   Note: pseudo-reaction part of the SLIMEr formalism (PR #112); units in mg/gDWh

22. Manganese-transporting ATPase 1 (EC 3.6.3.-) (r_4181)
   ATP [cytoplasm] + H2O [cytoplasm] + Mn(2+) [cytoplasm] ⇌ ADP [cytoplasm] + H+ [cytoplasm] + phosphate [cytoplasm] + Mn(2+) [endoplasmic reticulum]
   Genes: SPF1 [YEL031W]
   Note: added after new annotation (PR #142)

23. Zinc transporter YKE4 (r_4194)
   Zn(2+) [cytoplasm] ⇌ Zn(2+) [endoplasmic reticulum]
   Genes: YKE4 [YIL023C]
   Note: added after new annotation (PR #142)

24. acetate transport (r_4602)
   acetate [cytoplasm] ⇌ acetate [endoplasmic reticulum]
   MetaNetX MNXR95431
   Note: added after Gapfilling (PR #185); rhea:27814; unknown transporter

25. O-phosphoethanolamine transport (r_4606)
   H+ [cytoplasm] + O-phosphoethanolamine [cytoplasm] ⇌ H+ [endoplasmic reticulum] + O-phosphoethanolamine [endoplasmic reticulum]
   MetaNetX MNXR135002
   Note: added after Gapfilling (PR #185); seed:rxn05716; unknown transporter

26. UMP transport (r_4616)
   UMP [cytoplasm] ⇌ UMP [endoplasmic reticulum]
   MetaNetX MNXR105127
   Note: added after Gapfilling (PR #185); rhea:27926; unknown transporter

27. glutathione transport (r_4618)
   glutathione [cytoplasm] ⇌ glutathione [endoplasmic reticulum]
   MetaNetX MNXR100449
   Note: added after Gapfilling (PR #185); seed:rxn08677; unknown transporter

28. UDP-D-glucose transport (r_4627)
   UDP-D-glucose [cytoplasm] ⇌ UDP-D-glucose [endoplasmic reticulum]
   MetaNetX MNXR105071
   Note: added after Gapfilling (PR #185); seed:rxn09353; unknown transporter